One subsystem of Path2Models BMID000000142306, a genome-scale metabolic model of Sinorhizobium meliloti (strain SM11): 21 reactions and 20 genes.
The model assigns no subsystems; reactions are grouped by the KEGG pathway of their KEGG reaction, so a group may be only a fragment of its pathway. Arrows are two-way because the pipeline did not curate directions.

1. Maleate cis-trans-isomerase, EC 5.2.1.1
   fumarate(2-) <-> maleate(2-)  (intracellular)
   Genes: SM11_pC0455 or SM11_pD1191
   KEGG R01087

2. L-aspartate:oxygen oxidoreductase, EC 1.4.3.16
   H(+) + hydrogen peroxide + Iminoaspartate <-> dioxygen + L-aspartate(1-)  (intracellular)
   Genes: SM11_chr0760
   KEGG R00481

3. L-aspartate:NADP+ oxidoreductase (deaminating), EC 1.4.1.21
   H(+) + H(+) + Iminoaspartate + NADPH <-> L-aspartate(1-) + NADP(+)  (intracellular)
   Genes: SM11_chr0760
   KEGG R07407

4. L-aspartate:NAD+ oxidoreductase (deaminating), EC 1.4.1.21
   H(+) + H(+) + NADH(2-) + Iminoaspartate <-> L-aspartate(1-) + NAD(+)  (intracellular)
   Genes: SM11_chr0760
   KEGG R07410

5. deamido-NAD+:ammonia ligase (AMP-forming), EC 6.3.1.5, 6.3.5.1
   H(+) + diphosphate(3-) + AMP + NAD(+) <-> NH4(+) + ATP + deamido-NAD(2-)  (intracellular)
   Genes: SM11_chr1553 or SM11_pD0262
   KEGG R00189

6. Deamino-NAD+ nucleotidohydrolase, EC 3.6.1.22, 3.6.1.9
   H2O + deamido-NAD(2-) <-> 2 H(+) + AMP + nicotinate beta-D-ribonucleotide  (intracellular)
   Genes: SM11_chr3702
   KEGG R03004

7. Nicotinate-nucleotide:pyrophosphate phosphoribosyltransferase (carboxylating), EC 2.4.2.19
   2 H(+) + 5-phosphoribosyl diphosphate + quinolinate(2-) <-> diphosphate(3-) + CO(2) + nicotinate beta-D-ribonucleotide  (intracellular)
   Genes: SM11_chr0761
   KEGG R03348

8. Nicotinate D-ribonucleotide phosphohydrolase, EC 3.1.3.5
   nicotinate beta-D-ribonucleotide + H2O <-> beta-D-ribosylnicotinate + phosphate  (intracellular)
   Genes: SM11_chr2034 or SM11_chr2967
   KEGG R03346

9. Nicotinate D-ribonucleoside:orthophosphate ribosyltransferase, EC 2.4.2.1
   H(+) + nicotinate + alpha-D-ribose 1-phosphate(2-) <-> beta-D-ribosylnicotinate + phosphate  (intracellular)
   Genes: SM11_chr3601
   KEGG R02295

10. ATP:nicotinamide-nucleotide adenylyltransferase, EC 2.7.7.1, 2.7.7.18
   H(+) + nicotinate beta-D-ribonucleotide + ATP <-> diphosphate(3-) + deamido-NAD(2-)  (intracellular)
   Genes: SM11_chr3287
   KEGG R03005

11. Deamido-NAD+:L-glutamine amido-ligase (AMP-forming), EC 6.3.1.5, 6.3.5.1
   H2O + ATP + deamido-NAD(2-) + L-glutamine zwitterion <-> H(+) + diphosphate(3-) + AMP + NAD(+) + L-glutamate  (intracellular)
   Genes: SM11_chr1553 or SM11_pD0262
   KEGG R00257

12. NAD+ phosphohydrolase, EC 3.6.1.22, 3.6.1.9, 6.5.1.2
   H2O + NAD(+) <-> 2 H(+) + AMP + beta-nicotinamide D-ribonucleotide  (intracellular)
   Genes: SM11_chr3702
   KEGG R00103

13. ATP:nicotinamide-nucleotide adenylyltransferase, EC 2.7.7.1, 2.7.7.18
   H(+) + ATP + beta-nicotinamide D-ribonucleotide <-> diphosphate(3-) + NAD(+)  (intracellular)
   Genes: SM11_chr3287
   KEGG R00137

14. ATP:NAD+ 2'-phosphotransferase, EC 2.7.1.23
   H(+) + NADP(+) + ADP <-> ATP + NAD(+)  (intracellular)
   Genes: SM11_chr2243 or SM11_chr1669 or SM11_chr3028 or SM11_chr3029 or SM11_chr3030
   KEGG R00104

15. NADPH:NAD+ oxidoreductase, EC 1.6.1.1, 1.6.1.2
   NADPH + NAD(+) <-> NADH(2-) + NADP(+)  (intracellular)
   Genes: SM11_chr1669 or SM11_chr3028 or SM11_chr3029 or SM11_chr3030 or SM11_chr2243
   KEGG R00112

16. Nicotinate D-ribonucleotide:diphosphate phosphoribosyltransferase, EC 2.4.2.11
   H(+) + nicotinate + 5-phosphoribosyl diphosphate <-> diphosphate(3-) + nicotinate beta-D-ribonucleotide  (intracellular)
   Genes: SM11_chr0206
   KEGG R01724

17. Nicotinamide ribonucleotide phosphohydrolase, EC 3.1.3.5
   H2O + beta-nicotinamide D-ribonucleotide <-> beta-nicotinamide D-riboside + phosphate  (intracellular)
   Genes: SM11_chr2034 or SM11_chr2967
   KEGG R02323

18. N-ribosylnicotinamide ribohydrolase, EC 3.2.2.1, 3.2.2.3
   H(+) + nicotinamide + beta-D-ribose <-> beta-nicotinamide D-riboside + H2O  (intracellular)
   Genes: SM11_chr0049
   KEGG R01273

19. N-Ribosylnicotinamide:orthophosphate ribosyltransferase, EC 2.4.2.1
   H(+) + nicotinamide + alpha-D-ribose 1-phosphate(2-) <-> beta-nicotinamide D-riboside + phosphate  (intracellular)
   Genes: SM11_chr3601
   KEGG R02294

20. Nicotinamide amidohydrolase, EC 3.5.1.19
   H2O + nicotinamide <-> NH4(+) + nicotinate  (intracellular)
   Genes: SM11_chr0205
   KEGG R01268

21. glycerone phosphate:iminosuccinate alkyltransferase (cyclizing), EC 2.5.1.72
   Iminoaspartate + glycerone phosphate <-> 2 H2O + quinolinate(2-) + phosphate  (intracellular)
   Genes: SM11_chr0759
   KEGG R04292

Genes: SM11_pC0455, SM11_pD1191, SM11_chr3702, SM11_chr0760, SM11_chr0759, SM11_chr0761, SM11_chr2034, SM11_chr2967, SM11_chr3601, SM11_chr3287, SM11_chr1553, SM11_pD0262, SM11_chr0206, SM11_chr0205, SM11_chr0049, SM11_chr2243, SM11_chr1669, SM11_chr3028, SM11_chr3029, SM11_chr3030

Subsystem: Nicotinate and nicotinamide metabolism